One subsystem of Path2Models BMID000000142077, a genome-scale metabolic model of Clostridium saccharoperbutylacetonicum N1-4(HMT): 20 reactions and 29 genes.
The model assigns no subsystems; reactions are grouped by the KEGG pathway of their KEGG reaction, so a group may be only a fragment of its pathway. Arrows are two-way because the pipeline did not curate directions.

1. 5,6-Dihydrouracil amidohydrolase, EC 3.5.2.2
   H2O + 5,6-dihydrouracil <=> H(+) + N-carbamoyl-beta-alaninate  (intracellular)
   Genes: Cspa_c41340

2. pyruvate:pyruvate acetaldehydetransferase (decarboxylating), EC 2.2.1.6, 4.1.3.18
   H(+) + 2 pyruvate <=> CO(2) + 2-acetyllactate  (intracellular)
   Genes: Cspa_c02740 or Cspa_c02800 or Cspa_c16170 or Cspa_c32030 or Cspa_c32040 or Cspa_c37470 or Cspa_c54110

3. 2,3-Dihydroxy-3-methylbutanoate:NADP+ oxidoreductase (isomerizing), EC 1.1.1.86
   H(+) + 2-acetyllactate + NADPH <=> NADP(+) + 2,3-dihydroxy-3-methylbutanoate  (intracellular)
   Genes: Cspa_c02810

4. 2,3-Dihydroxy-3-methylbutanoate hydro-lyase, EC 4.2.1.9
   2,3-dihydroxy-3-methylbutanoate <=> H2O + 3-methyl-2-oxobutanoate  (intracellular)
   Genes: Cspa_c02790 or Cspa_c22390 or Cspa_c43630

5. L-Valine:2-oxoglutarate aminotransferase, EC 2.6.1.42, 2.6.1.6
   3-methyl-2-oxobutanoate + L-glutamate <=> L-valine zwitterion + 2-oxoglutarate  (intracellular)
   Genes: Cspa_c11300 or Cspa_c45950

6. 5,10-Methylenetetrahydrofolate:3-methyl-2-oxobutanoate hydroxymethyltransferase, EC 2.1.2.11
   (6R)-5,10-methylenetetrahydrofolate + H2O + 3-methyl-2-oxobutanoate <=> (6S)-5,6,7,8-tetrahydrofolate + 2-dehydropantoate  (intracellular)
   Genes: Cspa_c32130

7. (R)-Pantoate:NADP+ 2-oxidoreductase, EC 1.1.1.169
   H(+) + NADPH + 2-dehydropantoate <=> NADP(+) + (R)-pantoate  (intracellular)
   Genes: Cspa_c30590 or Cspa_c39010 or Cspa_c39650 or Cspa_c42670 or Cspa_c50160

8. (R)-Pantoate:beta-alanine ligase (AMP-forming), EC 6.3.2.1
   H(+) + diphosphate(3-) + AMP + (R)-pantothenate <=> beta-alanine zwitterion + ATP + (R)-pantoate  (intracellular)
   Genes: Cspa_c32140

9. L-aspartate 1-carboxy-lyase (beta-alanine-forming), EC 4.1.1.11, 4.1.1.15
   H(+) + L-aspartate(1-) <=> CO(2) + beta-alanine zwitterion  (intracellular)
   Genes: Cspa_c32150

10. Pantothenate amidohydrolase, EC 3.5.1.22
   H2O + (R)-pantothenate <=> beta-alanine zwitterion + (R)-pantoate  (intracellular)
   Genes: Cspa_c32140

11. N-[(R)-4'-Phosphopantothenoyl]-L-cysteine carboxy-lyase, EC 4.1.1.36
   H(+) + N-[(R)-4-phosphonatopantothenoyl]-L-cysteinate <=> CO(2) + D-pantetheine 4'-phosphate  (intracellular)
   Genes: Cspa_c12800

12. ATP:pantothenate 4'-phosphotransferase, EC 2.7.1.33, 2.7.1.34
   H(+) + D-pantetheine 4'-phosphate + ADP <=> pantetheine + ATP  (intracellular)
   Genes: Cspa_c01310

13. ATP:pantetheine-4'-phosphate adenylyltransferase, EC 2.7.7.3
   H(+) + ATP + D-pantetheine 4'-phosphate <=> diphosphate(3-) + 3'-dephospho-CoA(2-)  (intracellular)
   Genes: Cspa_c12970

14. ATP:dephospho-CoA 3'-phosphotransferase, EC 2.7.1.24
   H(+) + CoA + ADP <=> ATP + 3'-dephospho-CoA(2-)  (intracellular)
   Genes: Cspa_c08820

15. Dephospho-CoA nucleotidohydrolase, EC 3.6.1.9
   H2O + 3'-dephospho-CoA(2-) <=> 2 H(+) + AMP + D-pantetheine 4'-phosphate  (intracellular)
   Genes: Cspa_c12970

16. (R)-4'-Phosphopantothenate:L-cysteine ligase, EC 6.3.2.5
   H(+) + diphosphate(3-) + AMP + N-[(R)-4-phosphonatopantothenoyl]-L-cysteinate <=> ATP + (R)-4'-phosphopantothenate + L-cysteine zwitterion  (intracellular)
   Genes: Cspa_c12800

17. (R)-4'-Phosphopantothenate:L-cysteine ligase, EC 6.3.2.5
   (R)-4'-phosphopantothenate + L-cysteine zwitterion + CTP(3-) <=> H(+) + diphosphate(3-) + CMP + N-[(R)-4-phosphonatopantothenoyl]-L-cysteinate  (intracellular)
   Genes: Cspa_c12800

18. ATP:pantothenate 4'-phosphotransferase, EC 2.7.1.33
   H(+) + N-[(R)-4-phosphonatopantothenoyl]-L-cysteinate + ADP <=> ATP + N-[(R)-pantothenoyl]-L-cysteinate  (intracellular)
   Genes: Cspa_c01310

19. ATP:pantothenate 4'-phosphotransferase, EC 2.7.1.33
   H(+) + (R)-4'-phosphopantothenate + ADP <=> ATP + (R)-pantothenate  (intracellular)
   Genes: Cspa_c01310

20. CoA:apo-[acyl-carrier-protein] pantetheinephosphotransferase, EC 2.7.8.-, 2.7.8.7
   CoA + apo-[acyl-carrier protein] <=> adenosine 3',5'-bisphosphate + holo-[acyl-carrier protein]  (intracellular)
   Genes: Cspa_c55300 or Cspa_c03910 or Cspa_c29240

Subsystem: Pantothenate and CoA biosynthesis